One subsystem of Path2Models BMID000000142753, a genome-scale metabolic model of Bdellovibrio exovorus JSS: 6 reactions and 3 genes.
The model assigns no subsystems; reactions are grouped by the KEGG pathway of their KEGG reaction, so a group may be only a fragment of its pathway. Arrows are two-way because the pipeline did not curate directions.

- glycerone phosphate <=> D-glyceraldehyde 3-phosphate in the intracellular. D-glyceraldehyde-3-phosphate aldose-ketose-isomerase (EC 5.3.1.1), encoded by A11Q_831. KEGG R01015.
- H2O + 1D-myo-inositol 3-phosphate(2-) <=> myo-inositol + phosphate in the intracellular. 1D-myo-Inositol 3-phosphate phosphohydrolase (EC 3.1.3.25), encoded by A11Q_604. KEGG R01187.
- H2O + 1D-myo-inositol 4-phosphate(2-) <=> myo-inositol + phosphate in the intracellular. 1D-myo-Inositol 4-phosphate phosphohydrolase (EC 3.1.3.25), encoded by A11Q_604. KEGG R01186.
- H2O + 1D-myo-inositol 1-phosphate(2-) <=> myo-inositol + phosphate in the intracellular. 1D-myo-Inositol 1-phosphate phosphohydrolase (EC 3.1.3.25), encoded by A11Q_604. KEGG R01185.
- CoA + 3-oxopropanoate + NAD(+) <=> NADH(2-) + CO(2) + acetyl-CoA(4-) in the intracellular. 3-Oxopropanoate:NAD+ oxidoreductase (decarboxylating, CoA-acetylating) (EC 1.2.1.-, 1.2.1.18, 1.2.1.27), encoded by A11Q_1752. KEGG R00705.
- CO(2) + acetyl-CoA(4-) + NADPH <=> CoA + 3-oxopropanoate + NADP(+) in the intracellular. 3-Oxopropanoate:NADP+ oxidoreductase (decarboxylating, CoA-acetylating) (EC 1.2.1.-, 1.2.1.18), encoded by A11Q_1752. KEGG R00706.

Genes: A11Q_831, A11Q_1752, A11Q_604

Subsystem: Inositol phosphate metabolism